# Biosynthesis of secondary metabolites - Penaeus japonicus (kuruma prawn) (part 1 of 2)
KEGG pathway pja01110
Organism: Penaeus japonicus (kuruma prawn) (Eukaryotes > Animals > other Arthropods > Crustaceans)
Projected from a reference pathway through KEGG orthologs, so not all of it need apply to this organism.
Class: Pathway map

Heme biosynthesis, animals and fungi, glycine => heme (module M00868, complete in this genome):
Step 1: Glycine <=> 5-Aminolevulinate. Succinyl-CoA + Glycine <=> 5-Aminolevulinate + CoA + CO2 (R00830, EC 2.3.1.37). Catalysed by 5-aminolevulinate synthase: Alas (122256682).
Step 2: 5-Aminolevulinate <=> Porphobilinogen. 2 5-Aminolevulinate <=> Porphobilinogen + 2 H2O (R00036, EC 4.2.1.24). Catalysed by porphobilinogen synthase: Pbgs (122264352).
Step 3: Porphobilinogen <=> Hydroxymethylbilane. 4 Porphobilinogen + H2O <=> Hydroxymethylbilane + 4 Ammonia (R00084, EC 2.5.1.61). Catalysed by hydroxymethylbilane synthase: Hmbs (122256310).
Step 4: Hydroxymethylbilane <=> Uroporphyrinogen III. Hydroxymethylbilane <=> Uroporphyrinogen III + H2O (R03165, EC 4.2.1.75). Catalysed by uroporphyrinogen-III synthase: 122252427.
Step 5: Uroporphyrinogen III <=> Coproporphyrinogen III. Uroporphyrinogen III <=> Coproporphyrinogen III + 4 CO2 (R03197, EC 4.1.1.37). Catalysed by uroporphyrinogen decarboxylase: Urod (122247127).
Step 6: Coproporphyrinogen III <=> Protoporphyrinogen IX. Coproporphyrinogen III + Oxygen <=> Protoporphyrinogen IX + 2 CO2 + 2 H2O (R03220, EC 1.3.3.3). Catalysed by coproporphyrinogen III oxidase: Coprox (122259122).
Step 7: Protoporphyrinogen IX <=> Protoporphyrin. Protoporphyrinogen IX + 3 Oxygen <=> Protoporphyrin + 3 Hydrogen peroxide (R03222, EC 1.3.3.4). Catalysed by protoporphyrinogen/coproporphyrinogen III oxidase: Ppox (122247804).
Step 8: Protoporphyrin <=> Heme. Protoporphyrin + Fe2+ <=> Heme + 2 H+ (R00310, EC 4.98.1.1). Catalysed by protoporphyrin/coproporphyrin ferrochelatase: FeCH (122245465).

C5 isoprenoid biosynthesis, mevalonate pathway (module M00095, complete in this genome):
Step 1: Acetyl-CoA <=> Acetoacetyl-CoA. 2 Acetyl-CoA <=> CoA + Acetoacetyl-CoA (R00238, EC 2.3.1.16, 2.3.1.9). Catalysed by acetyl-CoA C-acetyltransferase: Acat2 (122253589), Acat1 (122261533); acetyl-CoA acyltransferase 2: yip2 (122253570); acetyl-CoA acyltransferase: Mtpbeta (122242117).
Step 2: Acetoacetyl-CoA + Acetyl-CoA <=> (S)-3-Hydroxy-3-methylglutaryl-CoA. (S)-3-Hydroxy-3-methylglutaryl-CoA + CoA <=> Acetyl-CoA + H2O + Acetoacetyl-CoA (R01978, EC 2.3.3.10). Catalysed by hydroxymethylglutaryl-CoA synthase: 122255766.
Step 3: (S)-3-Hydroxy-3-methylglutaryl-CoA <=> (R)-Mevalonate. (R)-Mevalonate + CoA + 2 NADP+ <=> (S)-3-Hydroxy-3-methylglutaryl-CoA + 2 NADPH + 2 H+ (R02082, EC 1.1.1.34). Catalysed by hydroxymethylglutaryl-CoA reductase (NADPH): Hmgcr (122247259).
Step 4: (R)-Mevalonate <=> (R)-5-Phosphomevalonate. ATP + (R)-Mevalonate <=> ADP + (R)-5-Phosphomevalonate (R02245, EC 2.7.1.36). Catalysed by mevalonate kinase: Mvk (122260125).
Step 5: (R)-5-Phosphomevalonate <=> (R)-5-Diphosphomevalonate. ATP + (R)-5-Phosphomevalonate <=> ADP + (R)-5-Diphosphomevalonate (R03245, EC 2.7.4.2). Catalysed by phosphomevalonate kinase: 122253184.
Step 6: (R)-5-Diphosphomevalonate <=> Isopentenyl diphosphate. ATP + (R)-5-Diphosphomevalonate <=> ADP + Orthophosphate + Isopentenyl diphosphate + CO2 (R01121, EC 4.1.1.33). Catalysed by diphosphomevalonate decarboxylase: Mvd (122259051).
Step 7: Isopentenyl diphosphate <=> Dimethylallyl diphosphate (R01123, EC 5.3.3.2). Catalysed by isopentenyl-diphosphate Delta-isomerase: Idi (122256326).

C10-C20 isoprenoid biosynthesis, non-plant eukaryotes (module M00367, complete in this genome):
Step 1: Dimethylallyl diphosphate + Isopentenyl diphosphate <=> Geranyl diphosphate. Dimethylallyl diphosphate + Isopentenyl diphosphate <=> Diphosphate + Geranyl diphosphate (R01658, EC 2.5.1.1). Catalysed by farnesyl diphosphate synthase: Fpps (122246647); geranylgeranyl diphosphate synthase, type III: 122252122, qm (122253095).
Step 2: Geranyl diphosphate + Isopentenyl diphosphate <=> trans,trans-Farnesyl diphosphate. Geranyl diphosphate + Isopentenyl diphosphate <=> Diphosphate + trans,trans-Farnesyl diphosphate (R02003, EC 2.5.1.10). Catalysed by farnesyl diphosphate synthase: Fpps; geranylgeranyl diphosphate synthase, type III: 122252122, qm.
Step 3: trans,trans-Farnesyl diphosphate + Isopentenyl diphosphate <=> Geranylgeranyl diphosphate. trans,trans-Farnesyl diphosphate + Isopentenyl diphosphate <=> Diphosphate + Geranylgeranyl diphosphate (R02061, EC 2.5.1.29). Catalysed by geranylgeranyl diphosphate synthase, type III: 122252122, qm.

Photorespiration (module M00532, partly present):
Step 1: D-Ribulose 1,5-bisphosphate <=> 2-Phosphoglycolate + 3-Phospho-D-glycerate. Reaction R03140. No gene is listed for this step.
Step 2: 2-Phosphoglycolate <=> Glycolate. 2-Phosphoglycolate + H2O <=> Glycolate + Orthophosphate (R01334, EC 3.1.3.18). Catalysed by phosphoglycolate phosphatase: 122250525, 122255353, 122255905.
Step 3: Glycolate + Oxygen <=> Glyoxylate + Hydrogen peroxide (R00475, EC 1.1.3.15). Catalysed by (S)-2-hydroxy-acid oxidase: Hao (122247753).
Step 4: Hydrogen peroxide <=> Oxygen. 2 Hydrogen peroxide <=> Oxygen + 2 H2O (R00009, EC 1.11.1.6). Catalysed by catalase: Cat (122243766).
Step 5: From the product of step 3: Glyoxylate + L-Glutamate <=> 2-Oxoglutarate + Glycine. Glycine + 2-Oxoglutarate <=> Glyoxylate + L-Glutamate (R00372, EC 2.6.1.44). Catalysed by alanine-glyoxylate transaminase / (R)-3-amino-2-methylpropionate-pyruvate transaminase: 122266894; alanine-glyoxylate transaminase / serine-glyoxylate transaminase / serine-pyruvate transaminase: Agxt (122249608).
Alternative to step 5: Glyoxylate => Glycine. L-Alanine + Glyoxylate <=> Pyruvate + Glycine (R00369, EC 2.6.1.44). Catalysed by alanine-glyoxylate transaminase / (R)-3-amino-2-methylpropionate-pyruvate transaminase: 122266894; alanine-glyoxylate transaminase / serine-glyoxylate transaminase / serine-pyruvate transaminase: Agxt.
Step 6: Glycine <=> L-Serine. 5,10-Methylenetetrahydrofolate + Glycine + H2O <=> Tetrahydrofolate + L-Serine (R00945, EC 2.1.2.1). Catalysed by glycine hydroxymethyltransferase: 122257739, 122257742, Shmt (122260601).
Step 7: L-Serine + Glyoxylate <=> Hydroxypyruvate + Glycine (R00588, EC 2.6.1.45). Catalysed by alanine-glyoxylate transaminase / serine-glyoxylate transaminase / serine-pyruvate transaminase: Agxt.
Step 8: Hydroxypyruvate <=> D-Glycerate. D-Glycerate + NAD+ <=> Hydroxypyruvate + NADH + H+ (R01388, EC 1.1.1.81). Catalysed by glyoxylate/hydroxypyruvate reductase: LOC122254184 (122254184). Alternatively: D-Glycerate + NADP+ <=> Hydroxypyruvate + NADPH + H+ (R01392, EC 1.1.1.79, 1.1.1.81). Catalysed by glyoxylate/hydroxypyruvate reductase: LOC122254184.
Step 9: D-Glycerate <=> 3-Phospho-D-glycerate. Reaction R01514. No gene is listed for this step.
Step 10: From the product of step 7: Glycine <=> Ammonia. Glycine + Tetrahydrofolate + NAD+ <=> 5,10-Methylenetetrahydrofolate + Ammonia + CO2 + NADH + H+ (R01221, EC 1.4.1.27). Catalysed by glycine cleavage system P protein (glycine dehydrogenase): 122248491, 122260382; dihydrolipoyl dehydrogenase: 122250984; glycine cleavage system T protein (aminomethyltransferase): LOC122257971 (122257971); glycine cleavage system H protein: ppl (122243156).

Glyoxylate cycle (module M00012, partly present):
Step 1: Acetyl-CoA + Oxaloacetate <=> Citrate. Citrate + CoA <=> Acetyl-CoA + H2O + Oxaloacetate (R00351, EC 2.3.3.1). Catalysed by citrate synthase: kdn (122262842).
Step 2: Citrate <=> cis-Aconitate. Citrate <=> cis-Aconitate + H2O (R01325, EC 4.2.1.3). Catalysed by aconitate hydratase: 122266188, mAcon1 (122267382).
Step 3: cis-Aconitate <=> Isocitrate. Isocitrate <=> cis-Aconitate + H2O (R01900, EC 4.2.1.3). Catalysed by aconitate hydratase: 122266188, mAcon1.
Step 4: Isocitrate <=> Glyoxylate. Reaction R00479. No gene is listed for this step.
Step 5: Acetyl-CoA + Glyoxylate => (S)-Malate. Reaction R00472 or R00473 then R10612. No gene is listed for this step.
Step 6: (S)-Malate <=> Oxaloacetate. (S)-Malate + NAD+ <=> Oxaloacetate + NADH + H+ (R00342, EC 1.1.1.37). Catalysed by malate dehydrogenase: Mdh1 (122250504); malate dehydrogenase: Mdh2 (122256849).

Ornithine-ammonia cycle (module M00978, partly present):
Step 1: Ammonia <=> L-Glutamine. ATP + L-Glutamate + Ammonia <=> ADP + Orthophosphate + L-Glutamine (R00253, EC 6.3.1.2). Catalysed by glutamine synthetase: 122251869, 122251870, 122251871, 122251872, 122265943.
Step 2: L-Glutamine <=> Carbamoyl phosphate. Reaction R00575. No gene is listed for this step.
Step 3: Carbamoyl phosphate <=> L-Citrulline. Reaction R01398. No gene is listed for this step.
Step 4: L-Citrulline <=> N-(L-Arginino)succinate. ATP + L-Citrulline + L-Aspartate <=> AMP + Diphosphate + N-(L-Arginino)succinate (R01954, EC 6.3.4.5). Catalysed by argininosuccinate synthase: Ass (122260240).
Step 5: N-(L-Arginino)succinate <=> L-Arginine. N-(L-Arginino)succinate <=> Fumarate + L-Arginine (R01086, EC 4.3.2.1). Catalysed by argininosuccinate lyase: Argl (122247426).
Step 6: L-Arginine <=> CO2 + Ammonia. Reaction R13308. No gene is listed for this step.

Further reactions:
Delta7-Avenasterol <=> 5-Dehydroavenasterol. Delta7-Avenasterol + 2 Ferrocytochrome b5 + Oxygen + 2 H+ <=> 5-Dehydroavenasterol + 2 Ferricytochrome b5 + 2 H2O (R07486, EC 1.14.19.20). Catalysed by Delta7-sterol 5-desaturase: 122247694.
5-Dehydroavenasterol <=> Isofucosterol (R07487, EC 1.3.1.21). Catalysed by 7-dehydrocholesterol reductase: 122260810.
Isofucosterol <=> beta-Sitosterol. Isofucosterol + NADPH + H+ <=> beta-Sitosterol + NADP+ (R07488, EC 1.3.1.-). Catalysed by Delta24-sterol reductase: 122245795.
Episterol <=> 5-Dehydroepisterol. Episterol + 2 Ferrocytochrome b5 + Oxygen + 2 H+ <=> 5-Dehydroepisterol + 2 Ferricytochrome b5 + 2 H2O (R07491, EC 1.14.19.20). Catalysed by Delta7-sterol 5-desaturase: 122247694.
5-Dehydroepisterol <=> 24-Methylenecholesterol (R07492, EC 1.3.1.21). Catalysed by 7-dehydrocholesterol reductase: 122260810.
24-Methylenecholesterol <=> Campesterol. 24-Methylenecholesterol + NADPH + H+ <=> Campesterol + NADP+ (R07493, EC 1.3.1.-). Catalysed by Delta24-sterol reductase: 122245795.
4,4-Dimethyl-5alpha-cholesta-8,14,24-trien-3beta-ol <=> 14-Demethyllanosterol. 14-Demethyllanosterol + NADP+ <=> 4,4-Dimethyl-5alpha-cholesta-8,14,24-trien-3beta-ol + NADPH + H+ (R05639, EC 1.3.1.70). Catalysed by Delta14-sterol reductase (lamin-B receptor): 122255462.
(9S,13S,15Z)-12-Oxo-10,11-dihydrophyto-15-enoate <=> OPC8-CoA. ATP + (9S,13S,15Z)-12-Oxo-10,11-dihydrophyto-15-enoate + CoA <=> AMP + Diphosphate + OPC8-CoA (R07887, EC 6.2.1.-). Catalysed by OPC-8:0 CoA ligase 1: 122254112.
OPC8-CoA <=> trans-2-Enoyl-OPC8-CoA. OPC8-CoA + FAD <=> trans-2-Enoyl-OPC8-CoA + FADH2 (R07888, EC 1.3.3.6). Catalysed by acyl-CoA oxidase: ACOX1 (122253997), 122261752.
OPC6-CoA <=> trans-2-Enoyl-OPC6-CoA. OPC6-CoA + FAD <=> trans-2-Enoyl-OPC6-CoA + FADH2 (R07892, EC 1.3.3.6). Catalysed by acyl-CoA oxidase: ACOX1, 122261752.
OPC4-CoA <=> trans-2-Enoyl-OPC4-CoA. OPC4-CoA + FAD <=> trans-2-Enoyl-OPC4-CoA + FADH2 (R07896, EC 1.3.3.6). Catalysed by acyl-CoA oxidase: ACOX1, 122261752.
4-Coumarate <=> p-Coumaroyl-CoA. ATP + 4-Coumarate + CoA <=> AMP + Diphosphate + p-Coumaroyl-CoA (R01616, EC 6.2.1.12). Catalysed by 4-coumarate--CoA ligase: 122251917.
3-Methyl-2-oxobutanoic acid <=> L-Valine. L-Valine + 2-Oxoglutarate <=> 3-Methyl-2-oxobutanoic acid + L-Glutamate (R01214, EC 2.6.1.42). Catalysed by branched-chain amino acid aminotransferase: Bcat (122244387).
(S)-3-Methyl-2-oxopentanoic acid <=> L-Isoleucine. L-Isoleucine + 2-Oxoglutarate <=> (S)-3-Methyl-2-oxopentanoic acid + L-Glutamate (R02199, EC 2.6.1.42). Catalysed by branched-chain amino acid aminotransferase: Bcat.
L-Glutamate <=> L-Glutamyl-tRNA(Glu). tRNA(Glu) + L-Glutamate + ATP <=> L-Glutamyl-tRNA(Glu) + Diphosphate + AMP (R05578, EC 6.1.1.17). Catalysed by glutamyl-tRNA synthetase: GluRS-m (122264815); bifunctional glutamyl/prolyl-tRNA synthetase: GluProRS (122250316).
Riboflavin <=> FMN. ATP + Riboflavin <=> ADP + FMN (R00549, EC 2.7.1.26). Catalysed by riboflavin kinase: Rfk (122266343).
FMN <=> FAD. ATP + FMN <=> Diphosphate + FAD (R00161, EC 2.7.7.2). Catalysed by FAD synthetase: 122245779, 122258992.
4-Hydroxybenzoate + all-trans-Polyprenyl diphosphate <=> 4-Hydroxy-3-polyprenylbenzoate. all-trans-Polyprenyl diphosphate + 4-Hydroxybenzoate <=> 4-Hydroxy-3-polyprenylbenzoate + Diphosphate (R05000, EC 2.5.1.39). Catalysed by 4-hydroxybenzoate polyprenyltransferase: Coq2 (122249846).
2-Methoxy-6-all-trans-polyprenyl-1,4-benzoquinol <=> 5-Methoxy-2-methyl-3-(all-trans-polyprenyl)benzene-1,4-diol. S-Adenosyl-L-methionine + 2-Methoxy-6-all-trans-polyprenyl-1,4-benzoquinol <=> S-Adenosyl-L-homocysteine + 5-Methoxy-2-methyl-3-(all-trans-polyprenyl)benzene-1,4-diol (R09737, EC 2.1.1.201). Catalysed by 2-methoxy-6-polyprenyl-1,4-benzoquinol methylase: Coq5 (122260622).
5-Methoxy-2-methyl-3-(all-trans-polyprenyl)benzene-1,4-diol <=> 3-Demethylubiquinol. 5-Methoxy-2-methyl-3-(all-trans-polyprenyl)benzene-1,4-diol + Reduced acceptor + Oxygen <=> 3-Demethylubiquinol + Acceptor + H2O (R12067, EC 1.14.99.60). Catalysed by 3-demethoxyubiquinol 3-hydroxylase: Coq7 (122262998).
D-Fructose 6-phosphate <=> D-Mannose 6-phosphate. D-Mannose 6-phosphate <=> D-Fructose 6-phosphate (R00772, EC 5.3.1.8). Catalysed by mannose-6-phosphate isomerase: Mpi (122253515).
D-Mannose 6-phosphate <=> D-Mannose 1-phosphate (R01818, EC 5.4.2.8). Catalysed by phosphomannomutase: Pmm2 (122246249).
D-Mannose 1-phosphate <=> GDP-mannose. GTP + D-Mannose 1-phosphate <=> Diphosphate + GDP-mannose (R00885, EC 2.7.7.13). Catalysed by mannose-1-phosphate guanylyltransferase: Gmppa (122258159).
meso-2,6-Diaminoheptanedioate <=> L-Lysine. meso-2,6-Diaminoheptanedioate <=> L-Lysine + CO2 (R00451, EC 4.1.1.20). Catalysed by diaminopimelate decarboxylase: 122249845.
L-Tryptophan <=> Tryptamine. L-Tryptophan <=> Tryptamine + CO2 (R00685, EC 4.1.1.105, 4.1.1.28). Catalysed by aromatic-L-amino-acid/L-tryptophan decarboxylase: Ddc (122258222).
Amylose <=> Starch (R02110, EC 2.4.1.18). Catalysed by 1,4-alpha-glucan branching enzyme: AGBE (122250103).
L-Aspartate <=> beta-Alanine. L-Aspartate <=> beta-Alanine + CO2 (R00489, EC 4.1.1.15). Catalysed by glutamate decarboxylase: Gad1 (122256812).
Phenylpyruvate <=> L-Phenylalanine. L-Phenylalanine + 2-Oxoglutarate <=> Phenylpyruvate + L-Glutamate (R00694, EC 2.6.1.1, 2.6.1.5). Catalysed by tyrosine aminotransferase: 122251302; aspartate aminotransferase, cytoplasmic: Got1 (122265690); aspartate aminotransferase, mitochondrial: Got2 (122245799).
24-Methylenecholesterol <=> 24-epi-Campesterol. 24-Methylenecholesterol + NADPH + H+ <=> 24-epi-Campesterol + NADP+ (R11096, EC 1.3.1.-). Catalysed by Delta24-sterol reductase: 122245795.
trans,trans-Farnesyl diphosphate <=> ditrans,polycis-Polyprenyl diphosphate. trans,trans-Farnesyl diphosphate + n Isopentenyl diphosphate <=> ditrans,polycis-Polyprenyl diphosphate + n Diphosphate (R05556, EC 2.5.1.87). Catalysed by ditrans,polycis-polyprenyl diphosphate synthase: Dhdds (122247807); dehydrodolichyl diphosphate syntase complex subunit NUS1: Tango14 (122249418).
trans,trans-Farnesyl diphosphate <=> all-trans-Decaprenyl diphosphate. trans,trans-Farnesyl diphosphate + 7 Isopentenyl diphosphate <=> all-trans-Decaprenyl diphosphate + 7 Diphosphate (R09249, EC 2.5.1.91). Catalysed by decaprenyl-diphosphate synthase subunit 1: qless (122244284); decaprenyl-diphosphate synthase subunit 2: Pdss2 (122245003).
trans,trans-Farnesyl diphosphate <=> S-Farnesyl protein. trans,trans-Farnesyl diphosphate + Protein-cysteine <=> S-Farnesyl protein + Diphosphate (R09844, EC 2.5.1.58). Catalysed by protein farnesyltransferase subunit beta: Fntb (122244754), 122245186; protein farnesyltransferase/geranylgeranyltransferase type-1 subunit alpha: Fnta (122257761).
S-Farnesyl protein <=> Protein C-terminal S-farnesyl-L-cysteine. S-Farnesyl protein + H2O <=> Protein C-terminal S-farnesyl-L-cysteine + Peptide (R09845, EC 3.4.24.84). Catalysed by STE24 endopeptidase: 122253005; intramembrane prenyl-peptidase: Sras (122249627).
Protein C-terminal S-farnesyl-L-cysteine <=> Protein C-terminal S-farnesyl-L-cysteine methyl ester. S-Adenosyl-L-methionine + Protein C-terminal S-farnesyl-L-cysteine <=> S-Adenosyl-L-homocysteine + Protein C-terminal S-farnesyl-L-cysteine methyl ester (R04496, EC 2.1.1.100). Catalysed by protein-S-isoprenylcysteine O-methyltransferase: Icmt (122242322).
Farnesylcysteine <=> 2-trans,6-trans-Farnesal. Farnesylcysteine + Oxygen + H2O <=> 2-trans,6-trans-Farnesal + L-Cysteine + Hydrogen peroxide (R09562, EC 1.8.3.5, 1.8.3.6). Catalysed by prenylcysteine oxidase / farnesylcysteine lyase: 122253278.
Zymosterol <=> 5alpha-Cholest-8-en-3beta-ol. Zymosterol + NADPH + H+ <=> 5alpha-Cholest-8-en-3beta-ol + NADP+ (R07498, EC 1.3.1.72). Catalysed by Delta24-sterol reductase: 122245795.
Acyl-carrier protein + Malonyl-CoA <=> Malonyl-[acyl-carrier protein]. Malonyl-CoA + Acyl-carrier protein <=> CoA + Malonyl-[acyl-carrier protein] (R01626, EC 2.3.1.39). Catalysed by [acyl-carrier-protein] S-malonyltransferase: beg (122261183).
Acetyl-CoA + Oxaloacetate <=> Citrate. ATP + Citrate + CoA <=> ADP + Orthophosphate + Acetyl-CoA + Oxaloacetate (R00352, EC 2.3.3.8). Catalysed by ATP citrate (pro-S)-lyase: ATPCL (122254350).
Acetyl-CoA <=> Malonyl-CoA. ATP + Acetyl-CoA + HCO3- <=> ADP + Orthophosphate + Malonyl-CoA (R00742, EC 6.4.1.2). Catalysed by acetyl-CoA carboxylase / biotin carboxylase 1: ACC (122248530).
Acetaldehyde <=> Acetate. Acetaldehyde + NAD+ + H2O <=> Acetate + NADH + H+ (R00710, EC 1.2.1.3). Catalysed by aldehyde dehydrogenase (NAD+): 122248064; aldehyde dehydrogenase family 9 member A1: LOC122249287 (122249287); aldehyde dehydrogenase family 7 member A1: Aldh7A1 (122248207).
Acetate <=> Acetyl-CoA. ATP + Acetate + CoA <=> AMP + Diphosphate + Acetyl-CoA (R00235, EC 6.2.1.1). Catalysed by acetyl-CoA synthetase: AcCoAS (122252483), LOC122261897 (122261897).
Propanoyl-CoA + Acetyl-CoA <=> 2-Methylacetoacetyl-CoA. Propanoyl-CoA + Acetyl-CoA <=> CoA + 2-Methylacetoacetyl-CoA (R00927, EC 2.3.1.16). Catalysed by acetyl-CoA acyltransferase 2: yip2; acetyl-CoA acyltransferase: Mtpbeta.
trans-Cinnamate <=> Cinnamoyl-CoA. ATP + trans-Cinnamate + CoA <=> AMP + Diphosphate + Cinnamoyl-CoA (R02255, EC 6.2.1.12). Catalysed by 4-coumarate--CoA ligase: 122251917.
Acetaldehyde <=> Acetate. Acetaldehyde + NADP+ + H2O <=> Acetate + NADPH + H+ (R00711, EC 1.2.1.5). Catalysed by aldehyde dehydrogenase (NAD(P)+): 122244371.
Very-long-chain acyl-CoA + Malonyl-CoA <=> Very-long-chain 3-oxoacyl-CoA. Very-long-chain acyl-CoA + Malonyl-CoA <=> Very-long-chain 3-oxoacyl-CoA + CO2 + CoA (R10825, EC 2.3.1.199). Catalysed by elongation of very long chain fatty acids protein 6: Baldspot (122261835); elongation of very long chain fatty acids protein 4: 122249044; elongation of very long chain fatty acids protein 7: 122265253.
Malonyl-CoA <=> Dodecanoyl-[acyl-carrier protein]. Malonyl-CoA + Acetyl-CoA <=> Dodecanoyl-[acyl-carrier protein] (R11671). Catalysed by [acyl-carrier-protein] S-malonyltransferase: beg.
4-Hydroxybenzoate + all-trans-Nonaprenyl diphosphate <=> 3-Nonaprenyl-4-hydroxybenzoate. all-trans-Nonaprenyl diphosphate + 4-Hydroxybenzoate <=> Diphosphate + 3-Nonaprenyl-4-hydroxybenzoate (R07273, EC 2.5.1.39). Catalysed by 4-hydroxybenzoate polyprenyltransferase: Coq2.
3-Cyano-L-alanine <=> L-Aspartate. 3-Cyano-L-alanine + 2 H2O <=> L-Aspartate + Ammonia (R00486, EC 3.5.5.4). Catalysed by beta-cyano-L-alanine hydratase/nitrilase: 122252283.
L-Aspartate <=> Oxaloacetate. L-Aspartate + 2-Oxoglutarate <=> Oxaloacetate + L-Glutamate (R00355, EC 2.6.1.1). Catalysed by aspartate aminotransferase, cytoplasmic: Got1; aspartate aminotransferase, mitochondrial: Got2.
Pyruvate <=> Phosphoenolpyruvate. ATP + Pyruvate <=> ADP + Phosphoenolpyruvate (R00200, EC 2.7.1.40). Catalysed by pyruvate kinase: LOC122246343 (122246343).
Pyruvate <=> Acetyl-CoA. Pyruvate + CoA + NAD+ <=> Acetyl-CoA + CO2 + NADH + H+ (R00209, EC 1.2.1.104). Catalysed by pyruvate dehydrogenase E1 component subunit alpha: 122253282; pyruvate dehydrogenase E1 component subunit beta: Pdhb (122242754); dihydrolipoyl dehydrogenase: 122250984; pyruvate dehydrogenase E2 component (dihydrolipoyllysine-residue acetyltransferase): muc (122260834).
Oxaloacetate <=> Phosphoenolpyruvate. GTP + Oxaloacetate <=> GDP + Phosphoenolpyruvate + CO2 (R00431, EC 4.1.1.32). Catalysed by phosphoenolpyruvate carboxykinase (GTP): 122242261, 122245327, 122246936, 122264196.
Oxaloacetate <=> Phosphoenolpyruvate. ITP + Oxaloacetate <=> IDP + Phosphoenolpyruvate + CO2 (R00726, EC 4.1.1.32). Catalysed by phosphoenolpyruvate carboxykinase (GTP): 122242261, 122245327, 122246936, 122264196.
Caffeate <=> Caffeoyl-CoA. ATP + Caffeate + CoA <=> AMP + Diphosphate + Caffeoyl-CoA (R01943, EC 6.2.1.12). Catalysed by 4-coumarate--CoA ligase: 122251917.
Ferulate <=> Feruloyl-CoA. ATP + Ferulate + CoA <=> AMP + Diphosphate + Feruloyl-CoA (R02194, EC 6.2.1.12). Catalysed by 4-coumarate--CoA ligase: 122251917.
Sinapyl alcohol <=> Syringyl lignin (R03919, EC 1.11.1.7). Catalysed by peroxiredoxin 6: Prx6a (122267411).
Sinapate <=> Sinapoyl-CoA. ATP + Sinapate + CoA <=> AMP + Diphosphate + Sinapoyl-CoA (R02221, EC 6.2.1.12). Catalysed by 4-coumarate--CoA ligase: 122251917.
5-Hydroxyferulic acid <=> 5-Hydroxyferuloyl-CoA. 5-Hydroxyferulic acid + CoA + ATP <=> 5-Hydroxyferuloyl-CoA + AMP + Diphosphate (R06583, EC 6.2.1.12). Catalysed by 4-coumarate--CoA ligase: 122251917.
3,4-Dihydroxy-L-phenylalanine <=> Dopamine. 3,4-Dihydroxy-L-phenylalanine <=> Dopamine + CO2 (R02080, EC 4.1.1.28). Catalysed by aromatic-L-amino-acid/L-tryptophan decarboxylase: Ddc.
Dopamine <=> 3,4-Dihydroxyphenylacetaldehyde. Dopamine + H2O + Oxygen <=> 3,4-Dihydroxyphenylacetaldehyde + Ammonia + Hydrogen peroxide (R04300, EC 1.4.3.4). Catalysed by monoamine oxidase: 122251567.
L-Tyrosine <=> 3-(4-Hydroxyphenyl)pyruvate. L-Tyrosine + 2-Oxoglutarate <=> 3-(4-Hydroxyphenyl)pyruvate + L-Glutamate (R00734, EC 2.6.1.1, 2.6.1.5). Catalysed by tyrosine aminotransferase: 122251302; aspartate aminotransferase, cytoplasmic: Got1; aspartate aminotransferase, mitochondrial: Got2.
L-Tyrosine <=> Tyramine. L-Tyrosine <=> Tyramine + CO2 (R00736, EC 4.1.1.28). Catalysed by aromatic-L-amino-acid/L-tryptophan decarboxylase: Ddc.
L-Tyrosine <=> 3,4-Dihydroxy-L-phenylalanine. L-Tyrosine + Tetrahydrobiopterin + Oxygen <=> 3,4-Dihydroxy-L-phenylalanine + 4a-Hydroxytetrahydrobiopterin (R07212, EC 1.14.16.2). Catalysed by tyrosine 3-monooxygenase: ple (122264525).
Coniferyl alcohol <=> Guaiacyl lignin (R02596, EC 1.11.1.7). Catalysed by peroxiredoxin 6: Prx6a.
4-Coumaryl alcohol <=> p-Hydroxyphenyl lignin (R04007, EC 1.11.1.7). Catalysed by peroxiredoxin 6: Prx6a.
Dimethylallyl diphosphate <=> tRNA containing 6-isopentenyladenosine. Dimethylallyl diphosphate + tRNA adenine <=> Diphosphate + tRNA containing 6-isopentenyladenosine (R01122, EC 2.5.1.75). Catalysed by tRNA dimethylallyltransferase: 122257503, 122257894.
Menaquinol <=> 2,3-Epoxymenaquinone. 2,3-Epoxymenaquinone + Gla protein + H2O <=> Menaquinol + Gla protein precursor + CO2 + Oxygen (R09991, EC 4.1.1.90). Catalysed by vitamin K-dependent gamma-carboxylase: GC (122255838).
Menaquinone <=> 2,3-Epoxymenaquinone. 2,3-Epoxymenaquinone + Dithiothreitol <=> Menaquinone + Oxidized dithiothreitol + H2O (R09992, EC 1.17.4.4). Catalysed by vitamin-K-epoxide reductase (warfarin-sensitive): Vkor (122260330).
Phylloquinone <=> Vitamin K1 epoxide. Phylloquinone + Oxidized dithiothreitol + H2O <=> Vitamin K1 epoxide + Dithiothreitol (R03511, EC 1.17.4.4). Catalysed by vitamin-K-epoxide reductase (warfarin-sensitive): Vkor.
Phylloquinol <=> Vitamin K1 epoxide. Gla protein + Vitamin K1 epoxide + H2O <=> Gla protein precursor + Phylloquinol + CO2 + Oxygen (R05144, EC 4.1.1.90). Catalysed by vitamin K-dependent gamma-carboxylase: GC.
L-Histidine <=> Histamine. L-Histidine <=> Histamine + CO2 (R01167, EC 4.1.1.22). Catalysed by histidine decarboxylase: Hdc (122260901).
L-Glutamate <=> 2-Oxoglutarate. 2 L-Glutamate + NAD+ <=> L-Glutamine + 2-Oxoglutarate + NADH + H+ (R00093, EC 1.4.1.14). Catalysed by glutamate synthase (NADH): 122255183.
2-Oxoglutarate <=> Succinyl-CoA. 2-Oxoglutarate + CoA + NAD+ <=> Succinyl-CoA + CO2 + NADH + H+ (R08549, EC 1.2.1.105). Catalysed by 2-oxoglutarate dehydrogenase E1 component: Ogdh (122266673); dihydrolipoyl dehydrogenase: 122250984; 2-oxoglutarate dehydrogenase E2 component (dihydrolipoamide succinyltransferase): 122252444.
L-Glutamate <=> L-Glutamyl 5-phosphate. ATP + L-Glutamate <=> ADP + L-Glutamyl 5-phosphate (R00239, EC 2.7.2.11). Catalysed by delta-1-pyrroline-5-carboxylate synthetase: P5CS (122265718).
Uroporphyrinogen I <=> Coproporphyrinogen I. Uroporphyrinogen I <=> Coproporphyrinogen I + 4 CO2 (R04972, EC 4.1.1.37). Catalysed by uroporphyrinogen decarboxylase: Urod.
Coproporphyrinogen III <=> Coproporphyrin III. Coproporphyrinogen III + 3 Oxygen <=> Coproporphyrin III + 3 Hydrogen peroxide (R04178, EC 1.3.3.15). Catalysed by protoporphyrinogen/coproporphyrinogen III oxidase: Ppox.
Heme <=> Biliverdin. Heme + 3 [Reduced NADPH---hemoprotein reductase] + 3 Oxygen <=> Biliverdin + CO + Fe2+ + 3 [Oxidized NADPH---hemoprotein reductase] + 3 H2O (R00311, EC 1.14.14.18). Catalysed by heme oxygenase 2: Ho (122260090).
Heme <=> Heme O. Heme + H2O + trans,trans-Farnesyl diphosphate <=> Heme O + Diphosphate (R07411, EC 2.5.1.141). Catalysed by heme o synthase: Cox10 (122266634).
Heme O <=> Heme A. Heme O + H2O + 2 Acceptor <=> Heme A + 2 Reduced acceptor (R07412, EC 1.17.99.9). Catalysed by heme a synthase: 122251247.
3-Phospho-D-glycerate <=> 3-Phospho-D-glyceroyl phosphate. ATP + 3-Phospho-D-glycerate <=> ADP + 3-Phospho-D-glyceroyl phosphate (R01512, EC 2.7.2.3). Catalysed by phosphoglycerate kinase: Pgk (122254988).
3-Phospho-D-glycerate <=> 3-Phosphonooxypyruvate. 3-Phospho-D-glycerate + NAD+ <=> 3-Phosphonooxypyruvate + NADH + H+ (R01513, EC 1.1.1.95). Catalysed by D-3-phosphoglycerate dehydrogenase / 2-oxoglutarate reductase: 122249407.
L-Serine <=> Pyruvate. L-Serine <=> Pyruvate + Ammonia (R00220, EC 4.3.1.17, 4.3.1.19). Catalysed by L-serine/L-threonine ammonia-lyase: 122259170.
L-Serine <=> O-Phospho-L-serine. O-Phospho-L-serine + H2O <=> L-Serine + Orthophosphate (R00582, EC 3.1.3.3). Catalysed by phosphoserine phosphatase: aay (122266931).
O-Phospho-L-serine <=> 3-Phosphonooxypyruvate. O-Phospho-L-serine + 2-Oxoglutarate <=> 3-Phosphonooxypyruvate + L-Glutamate (R04173, EC 2.6.1.52). Catalysed by phosphoserine aminotransferase: 122266197.
L-Serine <=> L-Cysteine. L-Serine + Hydrogen sulfide <=> L-Cysteine + H2O (R00891, EC 4.2.1.22). Catalysed by cystathionine beta-synthase: LOC122248961 (122248961).
L-Serine <=> L-Cystathionine. L-Serine + L-Homocysteine <=> L-Cystathionine + H2O (R01290, EC 4.2.1.22). Catalysed by cystathionine beta-synthase: LOC122248961.
L-Cystathionine <=> L-Cysteine. L-Cystathionine + H2O <=> L-Cysteine + Ammonia + 2-Oxobutanoate (R01001, EC 4.4.1.1). Catalysed by cystathionine gamma-lyase: Cth (122253533).
L-Cystathionine <=> L-Homocysteine. L-Cystathionine + H2O <=> L-Homocysteine + Ammonia + Pyruvate (R01286, EC 4.4.1.13). Catalysed by kynurenine---oxoglutarate transaminase / cysteine-S-conjugate beta-lyase / glutamine---phenylpyruvate transaminase: 122254118.
L-Homocysteine <=> L-Methionine. 5-Methyltetrahydrofolate + L-Homocysteine <=> Tetrahydrofolate + L-Methionine (R00946, EC 2.1.1.13). Catalysed by 5-methyltetrahydrofolate--homocysteine methyltransferase: 122248192.
2-Oxo-5-methylthiopentanoic acid <=> Homomethionine. 2-Oxo-5-methylthiopentanoic acid + L-Amino acid <=> Homomethionine + 2-Oxo acid (R08622, EC 2.6.1.-). Catalysed by branched-chain amino acid aminotransferase: Bcat.
L-Homocysteine <=> L-Methionine. Betaine + L-Homocysteine <=> N,N-Dimethylglycine + L-Methionine (R02821, EC 2.1.1.5). Catalysed by betaine-homocysteine S-methyltransferase: LOC122245301 (122245301), LOC122247003 (122247003), LOC122258389 (122258389), LOC122266441 (122266441).
L-Homocysteine <=> L-Methionine. S-Methyl-L-methionine + L-Homocysteine <=> 2 L-Methionine (R11063, EC 2.1.1.10). Catalysed by homocysteine S-methyltransferase: LOC122253534 (122253534), LOC122256224 (122256224).
D-Glycerate <=> 2-Phospho-D-glycerate. D-Glycerate + ATP <=> 2-Phospho-D-glycerate + ADP (R08572, EC 2.7.1.165). Catalysed by glycerate 2-kinase: 122246667, 122264701.
2-Phospho-D-glycerate <=> Phosphoenolpyruvate. 2-Phospho-D-glycerate <=> Phosphoenolpyruvate + H2O (R00658, EC 4.2.1.11). Catalysed by enolase 1/2/3: Eno (122267178).
2-Phospho-D-glycerate <=> 3-Phospho-D-glycerate (R01518, EC 5.4.2.11). Catalysed by 2,3-bisphosphoglycerate-dependent phosphoglycerate mutase: 122256238.
Ammonia <=> L-Glutamine. L-Glutamine + H2O <=> L-Glutamate + Ammonia (R00256, EC 3.5.1.2). Catalysed by glutaminase: 122250651.
L-Proline <=> (S)-1-Pyrroline-5-carboxylate. L-Proline + Quinone <=> (S)-1-Pyrroline-5-carboxylate + Hydroquinone (R01253, EC 1.5.5.2). Catalysed by proline dehydrogenase: 122263489.
ATP + Glycerol <=> ADP + sn-Glycerol 3-phosphate (R00847, EC 2.7.1.30). Catalysed by glycerol kinase: mri (122255591), 122255650.
ATP + Glycerone <=> ADP + Glycerone phosphate (R01011, EC 2.7.1.29). Catalysed by triose/dihydroxyacetone kinase / FAD-AMP lyase (cyclizing): 122264892.
ADP <=> ATP. ATP + H2O <=> ADP + Orthophosphate (R00086, EC 3.6.1.15, 3.6.1.5). Catalysed by apyrase: 122267704; nucleoside-triphosphatase: 122243576.
ATP + 1-Acylglycerol <=> ADP + 1-Acyl-sn-glycerol 3-phosphate (R02757, EC 2.7.1.94). Catalysed by acylglycerol kinase: Mulk (122243839).
Links 1-Acylglycerol and Glycerol. 1-Acylglycerol + H2O <=> Glycerol + Fatty acid (R01351, EC 3.1.1.23). Catalysed by acylglycerol lipase: 122255399; abhydrolase domain-containing protein 16A: LOC122267463 (122267463).
Links Glycerol and D-Glyceraldehyde. Glycerol + NAD+ <=> D-Glyceraldehyde + NADH + H+ (R01036, EC 1.1.1.21). Catalysed by aldehyde reductase: 122262777.
Links D-Glyceraldehyde and D-Glycerate. D-Glyceraldehyde + NAD+ + H2O <=> D-Glycerate + NADH + H+ (R01752, EC 1.2.1.3). Catalysed by aldehyde dehydrogenase (NAD+): 122248064; aldehyde dehydrogenase family 9 member A1: LOC122249287; aldehyde dehydrogenase family 7 member A1: Aldh7A1.
